AGORA2 Vibrio parahaemolyticus AN 5034: Nucleotide salvage pathway
Organism: Vibrio parahaemolyticus AN 5034
4 reactions and 6 genes.

1. Adenine Phosphoribosyltransferase, EC 2.4.2.7, 2.4.2.8
   Adenine + 5-Phospho-alpha-D-ribose 1-diphosphate -> AMP + Diphosphate  (cytosol)
   Genes: WP_005460112.1 or VIPARAN5034_RS13370

2. Guanine Phosphoribosyltransferase, EC 2.4.2.22, 2.4.2.7, 2.4.2.8
   Guanine + 5-Phospho-alpha-D-ribose 1-diphosphate -> GMP + Diphosphate  (cytosol)
   Genes: VIPARAN5034_RS14370 or VIPARAN5034_RS01040

3. Hypoxanthine Phosphoribosyltransferase (Hypoxanthine), EC 2.4.2.8
   Hypoxanthine + 5-Phospho-alpha-D-ribose 1-diphosphate -> IMP + Diphosphate  (cytosol)
   Genes: VIPARAN5034_RS14370

4. uracil phosphoribosyltransferase, EC 2.4.2.9
   5-Phospho-alpha-D-ribose 1-diphosphate + uracil -> Diphosphate + UMP  (cytosol)
   Genes: unknown gene and (WP_005457783.1 or VIPARAN5034_RS03330)

Genes: WP_005460112.1, VIPARAN5034_RS13370, VIPARAN5034_RS14370, VIPARAN5034_RS01040, WP_005457783.1, VIPARAN5034_RS03330